One subsystem of AGORA2 Acinetobacter baumannii IS 123, a genome-scale metabolic model of Acinetobacter baumannii IS 123, version 2.01: 10 reactions and 10 genes.

1. Erythrose 4-phosphate dehydrogenase, EC 1.2.1.72
   D-Erythrose 4-phosphate + H2O + NAD+ <=> 4-Phospho-D-erythronate + 2 H+ + NADH  (cytosol)
   Genes: 903899.3.1392.peg
   MetaNetX MNXR1822

2. Erythronate 4-phosphate (4per) dehydrogenase, EC 1.1.1.290
   4-Phospho-D-erythronate + NAD+ <=> H+ + NADH + 2-Oxo-3-hydroxy-4-phosphobutanoate  (cytosol)
   Genes: 903899.3.453_4.peg or 903899.3.835_3.peg
   MetaNetX MNXR4160

3. O-Phospho-4-hydroxy-L-threonine:2-oxoglutarate aminotransferase, EC 2.6.1.52
   L-glutamate + 2-Oxo-3-hydroxy-4-phosphobutanoate <=> 2-Oxoglutarate + O-Phospho-4-hydroxy-L-threonine  (cytosol)
   Genes: 903899.3.858.peg
   MetaNetX MNXR32039

4. 4-Hydroxy-L-threonine synthase, EC 4.2.3.1
   H2O + O-Phospho-4-hydroxy-L-threonine => 4-Hydroxy-L-threonine + phosphate  (cytosol)
   Genes: ACINIS123_RS20365
   MetaNetX MNXR239

5. NAD-dependent threonine 4-phosphate dehydrogenase, EC 1.1.1.262
   NAD+ + O-Phospho-4-hydroxy-L-threonine <=> 2-Amino-3-oxo-4-phosphonooxybutyrate + H+ + NADH  (cytosol)
   Genes: 903899.3.1836_6.peg
   MetaNetX MNXR85368

6. pyridoxine 5-phosphate synthase, EC 2.6.99.2
   3-Amino-2-oxopropyl phosphate + 1-deoxy-D-xylulose 5-phosphate => 2 H2O + H+ + Pyridoxine 5-phosphate + phosphate  (cytosol)
   Genes: 903899.3.929.peg
   MetaNetX MNXR8716

7. Pyridoxine 5-Phosphate Oxidase, EC 1.4.3.5
   O2 + Pyridoxine 5-phosphate => Hydrogen peroxide + Pyridoxal 5-phosphate  (cytosol)
   Genes: 903899.3.2160.peg
   MetaNetX MNXR4138

8. pyridoxine 5-phosphate oxidase (anaerboic, EC 1.4.3.5
   NAD+ + Pyridoxine 5-phosphate => H+ + NADH + Pyridoxal 5-phosphate  (cytosol)

9. Pyridoxine biosynthesis glutamine amidotransferase, EC 2.4.2.-
   Glyceraldehyde 3-phosphate + L-glutamine + D-ribulose 5-phosphate(2-) => L-glutamate + 3 H2O + H+ + phosphate + Pyridoxal 5-phosphate  (cytosol)
   Genes: ACINIS123_RS12925
   MetaNetX MNXR79873

10. Pyridoxamine 5-Phosphate Oxidase, EC 1.4.3.5
   H2O + O2 + Pyridoxamine 5-phosphate => Hydrogen peroxide + Ammonium + Pyridoxal 5-phosphate  (cytosol)
   Genes: ACINIS123_RS15555
   MetaNetX MNXR84084

Genes: ACINIS123_RS20365, 903899.3.1392.peg, 903899.3.858.peg, 903899.3.2160.peg, 903899.3.929.peg, 903899.3.453_4.peg, 903899.3.835_3.peg, 903899.3.1836_6.peg, ACINIS123_RS12925, ACINIS123_RS15555

Subsystem: Vitamin B6 metabolism